57040.0 (lanl/friendlyNets): Biotin metabolism
Organism: Malonomonas rubra
8 reactions and 6 genes.
The model file names no subsystems; reactions are grouped by the subsystem or pathway that their identifiers have in BiGG, VMH, KEGG or MetaCyc, so a group may be only a fragment of its pathway.

1. Biotin:CoA ligase (AMP-forming), EC 6.2.1.11, 6.3.4.10, 6.3.4.11
   BIOT + ATP => PPi + Biotinyl-5-AMP  (cytosol)
   Genes: SHJ96541.1

2. Biotinyl-5'-AMP:apo-[carboxylase] ligase (AMP-forming), EC 6.3.4.10, 6.3.4.11, 6.3.4.15
   Biotinyl-5-AMP + Apo-[carboxylase] <=> AMP + H+ + Holo-[carboxylase]  (cytosol)
   Genes: SHJ96541.1

3. 6-Carboxyhyxanoate:CoA ligase (AMP-forming), EC 6.2.1.14
   Pimelate + ATP + CoA => Pimeloyl-CoA + PPi + AMP + H+  (cytosol)
   Genes: SHI45752.1

4. 6-Carboxyhexanoyl-CoA:L-alanine C-carboxyhexanoyltransferase (decarboxylating), EC 2.3.1.47
   L-Alanine + H+ + Pimeloyl-CoA => CoA + CO2 + 8-Amino-7-oxononanoate  (cytosol)
   Genes: SHI45720.1

5. S-Adenosyl-L-methionine:8-amino-7-oxononanoate aminotransferase, EC 2.6.1.62
   8-Amino-7-oxononanoate + S-Adenosyl-L-methionine <=> 7-8-Diaminononanoate + S-Adenosyl-4-methylthio-2-oxobutanoate  (cytosol)
   Genes: SHJ44627.1

6. 7,8-Diaminononanoate:carbon-dioxide cyclo-ligase, EC 6.3.3.3
   ATP + CO2 + 7-8-Diaminononanoate => Dethiobiotin + ADP + Phosphate + 3 H+  (cytosol)
   Genes: SHI45022.1

7. pimelyl-[acyl-carrier protein] methyl ester hydrolase, EC 3.1.1.85
   O-[S-(6-methoxycarbonylhexanoyl)pantetheine-4'-phosphoryl]-L-serine(1-) residue + H2O <=> Methanol + 7-Hydroxy-7-oxoheptanoyl-[acyl-carrier protein]  (cytosol)
   Genes: SHI45682.1

8. RXN-11484, EC 2.3.1.47
   L-Alanine + H+ + 7-Hydroxy-7-oxoheptanoyl-[acyl-carrier protein] => CO2 + 8-Amino-7-oxononanoate + ACP  (cytosol)
   Genes: SHI45720.1

Genes: SHJ96541.1, SHJ44627.1, SHI45752.1, SHI45022.1, SHI45720.1, SHI45682.1